# Biosynthesis of secondary metabolites - Vibrio europaeus (part 3 of 3)
KEGG pathway veu01110
Organism: Vibrio europaeus (Prokaryotes > Bacteria > other Gammaproteobacteria > Vibrio)
The steps and any description are KEGG's general ones. This genome's genes are matched to them by orthology.

Further reactions:
CDP-diacylglycerol <=> Phosphatidylserine. CDP-diacylglycerol + L-Serine <=> CMP + Phosphatidylserine (R01800, EC 2.7.8.8). Catalysed by CDP-diacylglycerol---serine O-phosphatidyltransferase: pssA (IXK98_09490).
Phosphatidylserine <=> Phosphatidylethanolamine. Phosphatidylserine <=> Phosphatidylethanolamine + CO2 (R02055, EC 4.1.1.65). Catalysed by phosphatidylserine decarboxylase: psd (IXK98_22635).
Phosphatidate <=> CDP-diacylglycerol. CTP + Phosphatidate <=> Diphosphate + CDP-diacylglycerol (R01799, EC 2.7.7.41). Catalysed by phosphatidate cytidylyltransferase: IXK98_17170, IXK98_20660.
Phosphatidate <=> 1-Acyl-sn-glycerol 3-phosphate. Phosphatidate + CoA <=> 1-Acyl-sn-glycerol 3-phosphate + Acyl-CoA (R02241, EC 2.3.1.51). Catalysed by 1-acyl-sn-glycerol-3-phosphate acyltransferase: IXK98_10250, IXK98_12210.
1,2-Diacyl-sn-glycerol <=> Phosphatidate. ATP + 1,2-Diacyl-sn-glycerol <=> ADP + Phosphatidate (R02240, EC 2.7.1.107). Catalysed by diacylglycerol kinase (ATP): IXK98_22450, IXK98_23200.
ADP <=> ATP. ATP + NDP <=> ADP + Nucleoside triphosphate (R00331, EC 2.7.4.6). Catalysed by nucleoside-diphosphate kinase: ndk (IXK98_11540).
L-Glutamate 5-semialdehyde <=> L-Glutamyl 5-phosphate. L-Glutamate 5-semialdehyde + Orthophosphate + NADP+ <=> L-Glutamyl 5-phosphate + NADPH + H+ (R03313, EC 1.2.1.41). Catalysed by glutamate-5-semialdehyde dehydrogenase: IXK98_20745.
N-Acetyl-L-glutamate 5-semialdehyde <=> N-Acetyl-L-glutamate 5-phosphate. N-Acetyl-L-glutamate 5-semialdehyde + Orthophosphate + NADP+ <=> N-Acetyl-L-glutamate 5-phosphate + NADPH + H+ (R03443, EC 1.2.1.38). Catalysed by N-acetyl-gamma-glutamyl-phosphate reductase: argC (IXK98_22950).
sn-Glycerol 3-phosphate <=> Glycerone phosphate. sn-Glycerol 3-phosphate + NAD+ <=> Glycerone phosphate + NADH + H+ (R00842, EC 1.1.1.94). Catalysed by glycerol-3-phosphate dehydrogenase (NAD(P)+): gpsA (IXK98_22975).
sn-Glycerol 3-phosphate <=> Glycerone phosphate. sn-Glycerol 3-phosphate + NADP+ <=> Glycerone phosphate + NADPH + H+ (R00844, EC 1.1.1.94). Catalysed by glycerol-3-phosphate dehydrogenase (NAD(P)+): gpsA.
sn-Glycerol 3-phosphate <=> Glycerone phosphate. sn-Glycerol 3-phosphate + FAD <=> Glycerone phosphate + FADH2 (R00848, EC 1.1.5.3). Catalysed by glycerol-3-phosphate dehydrogenase: glpD (IXK98_11790), IXK98_14760.
sn-Glycerol 3-phosphate <=> 1-Acyl-sn-glycerol 3-phosphate. sn-Glycerol 3-phosphate + Acyl-CoA <=> 1-Acyl-sn-glycerol 3-phosphate + CoA (R00851, EC 2.3.1.15). Catalysed by glycerol-3-phosphate O-acyltransferase: plsB (IXK98_23205).
sn-Glycerol 3-phosphate <=> 1-Acyl-sn-glycerol 3-phosphate. Acyl phosphate + sn-Glycerol 3-phosphate <=> 1-Acyl-sn-glycerol 3-phosphate + Orthophosphate (R12241, EC 2.3.1.275). Catalysed by acyl phosphate:glycerol-3-phosphate acyltransferase: plsY (IXK98_10740).
D-Ribulose 5-phosphate <=> D-Xylulose 5-phosphate (R01529, EC 5.1.3.1). Catalysed by ribulose-phosphate 3-epimerase: IXK98_04720, IXK98_22860.
2-Polyprenyl-6-methoxyphenol <=> 2-Polyprenyl-6-methoxy-1,4-benzoquinone. 2-Polyprenyl-6-methoxyphenol + Oxygen <=> 2-Polyprenyl-6-methoxy-1,4-benzoquinone + H2O (R08773, EC 1.14.13.-). Catalysed by 2-octaprenyl-6-methoxyphenol hydroxylase: ubiH.
2-Polyprenyl-6-methoxy-1,4-benzoquinone <=> 2-Polyprenyl-3-methyl-6-methoxy-1,4-benzoquinone. 2-Polyprenyl-6-methoxy-1,4-benzoquinone + S-Adenosyl-L-methionine <=> 2-Polyprenyl-3-methyl-6-methoxy-1,4-benzoquinone + S-Adenosyl-L-homocysteine (R08774). Catalysed by demethylmenaquinone methyltransferase / 2-methoxy-6-polyprenyl-1,4-benzoquinol methylase: ubiE.
2-Polyprenyl-3-methyl-6-methoxy-1,4-benzoquinone <=> 2-Polyprenyl-3-methyl-5-hydroxy-6-methoxy-1,4-benzoquinone. 2-Polyprenyl-3-methyl-6-methoxy-1,4-benzoquinone + Reduced acceptor + Oxygen <=> 2-Polyprenyl-3-methyl-5-hydroxy-6-methoxy-1,4-benzoquinone + Acceptor + H2O (R08775, EC 1.14.13.-). Catalysed by 3-demethoxyubiquinol 3-hydroxylase: IXK98_20325.
D-Fructose 6-phosphate <=> D-Fructose 1,6-bisphosphate. ATP + D-Fructose 6-phosphate <=> ADP + D-Fructose 1,6-bisphosphate (R00756, EC 2.7.1.11). Catalysed by 6-phosphofructokinase 1: pfkA (IXK98_22815).
D-Fructose 1,6-bisphosphate <=> Glycerone phosphate + D-Glyceraldehyde 3-phosphate (R01068, EC 4.1.2.13). Catalysed by fructose-bisphosphate aldolase, class II: fbaA (IXK98_10485).
D-Glyceraldehyde 3-phosphate <=> Glycerone phosphate (R01015, EC 5.3.1.1). Catalysed by triosephosphate isomerase (TIM): tpiA (IXK98_22770).
D-Glyceraldehyde 3-phosphate <=> 3-Phospho-D-glyceroyl phosphate. D-Glyceraldehyde 3-phosphate + Orthophosphate + NAD+ <=> 3-Phospho-D-glyceroyl phosphate + NADH + H+ (R01061, EC 1.2.1.12). Catalysed by glyceraldehyde 3-phosphate dehydrogenase (phosphorylating): IXK98_06070, gap (IXK98_13510).
D-Glyceraldehyde 3-phosphate + D-Fructose 6-phosphate <=> D-Erythrose 4-phosphate + D-Xylulose 5-phosphate. D-Fructose 6-phosphate + D-Glyceraldehyde 3-phosphate <=> D-Erythrose 4-phosphate + D-Xylulose 5-phosphate (R01067, EC 2.2.1.1). Catalysed by transketolase: tkt (IXK98_00515), tkt (IXK98_04740), tkt (IXK98_10465).
D-Glyceraldehyde 3-phosphate + Sedoheptulose 7-phosphate <=> D-Xylulose 5-phosphate + D-Ribose 5-phosphate. Sedoheptulose 7-phosphate + D-Glyceraldehyde 3-phosphate <=> D-Ribose 5-phosphate + D-Xylulose 5-phosphate (R01641, EC 2.2.1.1). Catalysed by transketolase: tkt.
D-Ribose 5-phosphate <=> 5-Phospho-alpha-D-ribose 1-diphosphate. ATP + D-Ribose 5-phosphate <=> AMP + 5-Phospho-alpha-D-ribose 1-diphosphate (R01049, EC 2.7.6.1). Catalysed by ribose-phosphate pyrophosphokinase: IXK98_19905.
D-Ribose 5-phosphate <=> D-Ribulose 5-phosphate (R01056, EC 5.3.1.6). Catalysed by ribose 5-phosphate isomerase A: rpiA (IXK98_04745), rpiA (IXK98_21660); ribose 5-phosphate isomerase B: rpiB (IXK98_05160).
D-Glyceraldehyde 3-phosphate + Sedoheptulose 7-phosphate <=> D-Erythrose 4-phosphate + D-Fructose 6-phosphate. Sedoheptulose 7-phosphate + D-Glyceraldehyde 3-phosphate <=> D-Erythrose 4-phosphate + D-Fructose 6-phosphate (R08575, EC 2.2.1.2). Catalysed by transaldolase: tal (IXK98_00510), tal (IXK98_04735).
D-Fructose 6-phosphate <=> D-Fructose 1,6-bisphosphate. D-Fructose 1,6-bisphosphate + H2O <=> D-Fructose 6-phosphate + Orthophosphate (R00762, EC 3.1.3.11). Catalysed by fructose-1,6-bisphosphatase II: glpX (IXK98_05155), glpX (IXK98_23080); fructose-1,6-bisphosphatase I: fbp (IXK98_22290).
2-Oxoadipate <=> Glutaryl-CoA. 2-Oxoadipate + CoA + NAD+ <=> Glutaryl-CoA + CO2 + NADH + H+ (R01933, EC 1.2.1.-). Catalysed by dihydrolipoyl dehydrogenase: lpdA; 2-oxoglutarate dehydrogenase E2 component (dihydrolipoamide succinyltransferase): odhB.
Indole <=> L-Tryptophan. L-Serine + Indole <=> L-Tryptophan + H2O (R00674, EC 4.2.1.20). Catalysed by tryptophan synthase alpha chain: trpA; tryptophan synthase beta chain: trpB.
L-Arginine <=> L-Citrulline. L-Arginine + H2O <=> L-Citrulline + Ammonia (R00552, EC 3.5.3.6). Catalysed by arginine deiminase: arcA (IXK98_09700), arcA (IXK98_22090).
L-Arginine <=> Agmatine. L-Arginine <=> Agmatine + CO2 (R00566, EC 4.1.1.19). Catalysed by arginine decarboxylase: speA (IXK98_02935).
Agmatine <=> Putrescine. Agmatine + H2O <=> Putrescine + Urea (R01157, EC 3.5.3.11). Catalysed by agmatinase: speB (IXK98_02940).
Prephenate <=> 3-(4-Hydroxyphenyl)pyruvate. Prephenate + NAD+ <=> 3-(4-Hydroxyphenyl)pyruvate + CO2 + NADH + H+ (R01728, EC 1.3.1.12). Catalysed by chorismate mutase / prephenate dehydrogenase: tyrA.
Demethylphosphinothricin <=> N-Acetyldemethylphosphinothricin. Demethylphosphinothricin + Acetyl-CoA <=> N-Acetyldemethylphosphinothricin + CoA (R08871, EC 2.3.1.183). Catalysed by phosphinothricin acetyltransferase: IXK98_25610.
N-Acetylphosphinothricin <=> L-Phosphinothricin. Acetyl-CoA + L-Phosphinothricin <=> CoA + N-Acetylphosphinothricin (R08938, EC 2.3.1.183). Catalysed by phosphinothricin acetyltransferase: IXK98_25610.
Isocitrate <=> Oxalosuccinate. Isocitrate + NADP+ <=> Oxalosuccinate + NADPH + H+ (R01899, EC 1.1.1.42). Catalysed by isocitrate dehydrogenase: IXK98_13730.
Oxalosuccinate <=> 2-Oxoglutarate. Oxalosuccinate <=> 2-Oxoglutarate + CO2 (R00268, EC 1.1.1.42). Catalysed by isocitrate dehydrogenase: IXK98_13730.
(S)-Malate <=> Fumarate. (S)-Malate <=> Fumarate + H2O (R01082, EC 4.2.1.2). Catalysed by fumarate hydratase, class I: IXK98_17555; fumarate hydratase, class II: IXK98_01055.
D-Glucose 1-phosphate <=> alpha-D-Glucose 6-phosphate (R00959, EC 5.4.2.2). Catalysed by phosphoglucomutase: pgm (IXK98_12565).
alpha-D-Glucose 6-phosphate <=> beta-D-Glucose 6-phosphate (R02739, EC 5.1.3.15, 5.3.1.9). Catalysed by glucose-6-phosphate 1-epimerase: IXK98_13505; glucose-6-phosphate isomerase: pgi (IXK98_22370).
D-Glucono-1,5-lactone 6-phosphate <=> 6-Phospho-D-gluconate. D-Glucono-1,5-lactone 6-phosphate + H2O <=> 6-Phospho-D-gluconate (R02035, EC 3.1.1.31). Catalysed by 6-phosphogluconolactonase: pgl (IXK98_08175); 6-phosphogluconolactonase: IXK98_03545.
6-Phospho-D-gluconate <=> D-Ribulose 5-phosphate. 6-Phospho-D-gluconate + NADP+ <=> D-Ribulose 5-phosphate + CO2 + NADPH + H+ (R01528, EC 1.1.1.44). Catalysed by 6-phosphogluconate dehydrogenase: gndA (IXK98_02045), gnd (IXK98_08170).
6-Phospho-D-gluconate <=> D-Ribulose 5-phosphate. 6-Phospho-D-gluconate + NAD+ <=> D-Ribulose 5-phosphate + CO2 + NADH + H+ (R10221, EC 1.1.1.343). Catalysed by 6-phosphogluconate dehydrogenase: gndA, gnd.
alpha-D-Glucose 6-phosphate <=> beta-D-Fructose 6-phosphate (R02740, EC 5.3.1.9). Catalysed by glucose-6-phosphate isomerase: pgi.
alpha-D-Glucose 6-phosphate <=> D-Fructose 6-phosphate (R13199, EC 5.3.1.9). Catalysed by glucose-6-phosphate isomerase: pgi.
D-Glucose 1-phosphate <=> D-Glucose 6-phosphate (R08639, EC 5.4.2.2). Catalysed by phosphoglucomutase: pgm.
D-Gluconic acid <=> 6-Phospho-D-gluconate. ATP + D-Gluconic acid <=> ADP + 6-Phospho-D-gluconate (R01737, EC 2.7.1.12). Catalysed by gluconokinase: IXK98_02050.
D-Glucose 6-phosphate <=> D-Fructose 6-phosphate (R00771, EC 5.3.1.9). Catalysed by glucose-6-phosphate isomerase: pgi.
1D-myo-Inositol 3-phosphate <=> myo-Inositol. 1D-myo-Inositol 3-phosphate + H2O <=> myo-Inositol + Orthophosphate (R01187, EC 3.1.3.25). Catalysed by myo-inositol-1(or 4)-monophosphatase: suhB (IXK98_11485).
Starch <=> D-Glucose 1-phosphate. Starch + Orthophosphate <=> Amylose + D-Glucose 1-phosphate (R02111, EC 2.4.1.1). Catalysed by glycogen phosphorylase: IXK98_04775; 4-alpha-glucanotransferase: malQ (IXK98_04780); pullulanase: pulA (IXK98_08115).
Starch <=> Maltose + Dextrin. Starch <=> Dextrin + Maltose (R02112, EC 3.2.1.1). Catalysed by alpha-amylase: IXK98_01035, IXK98_02145, IXK98_06330.
Maltodextrin <=> Maltose. Maltodextrin + H2O <=> Maltose (R11262, EC 3.2.1.1). Catalysed by alpha-amylase: IXK98_01035, IXK98_02145, IXK98_06330.
L-Homoserine <=> O-Succinyl-L-homoserine. Succinyl-CoA + L-Homoserine <=> CoA + O-Succinyl-L-homoserine (R01777, EC 2.3.1.46). Catalysed by homoserine O-succinyltransferase/O-acetyltransferase: metA (IXK98_15450).
O-Succinyl-L-homoserine <=> Succinate + L-Cystathionine. O-Succinyl-L-homoserine + L-Cysteine <=> L-Cystathionine + Succinate (R03260, EC 2.5.1.48). Catalysed by cystathionine gamma-synthase: IXK98_23060.
Succinate <=> Succinyl-CoA. ATP + Succinate + CoA <=> ADP + Orthophosphate + Succinyl-CoA (R00405, EC 6.2.1.5). Catalysed by succinyl-CoA synthetase alpha subunit: sucD (IXK98_12620); succinyl-CoA synthetase beta subunit: sucC (IXK98_12615).
Succinate <=> Fumarate. Quinone + Succinate <=> Hydroquinone + Fumarate (R02164, EC 1.3.5.1). Catalysed by succinate dehydrogenase flavoprotein subunit: sdhA (IXK98_12595); succinate dehydrogenase iron-sulfur subunit: IXK98_12600; succinate dehydrogenase cytochrome b subunit: sdhC (IXK98_12585); succinate dehydrogenase membrane anchor subunit: sdhD (IXK98_12590); succinate dehydrogenase flavoprotein subunit: frdA (IXK98_22995); succinate dehydrogenase iron-sulfur subunit: IXK98_23000; succinate dehydrogenase subunit C: frdC (IXK98_23005); succinate dehydrogenase subunit D: frdD (IXK98_23010).
L-Threonine <=> Glycine. L-Threonine <=> Glycine + Acetaldehyde (R00751, EC 4.1.2.48). Catalysed by threonine aldolase: ltaE (IXK98_06675).
L-Threonine <=> 2-Oxobutanoate. L-Threonine <=> 2-Oxobutanoate + Ammonia (R00996, EC 4.3.1.19). Catalysed by threonine dehydratase: ilvA.
Penicillin <=> 6-Aminopenicillanate. Penicillin + H2O <=> Carboxylate + 6-Aminopenicillanate (R02170, EC 3.5.1.11). Catalysed by penicillin G amidase: IXK98_24080.
Fe-coproporphyrin III <=> Coproporphyrin III. Fe-coproporphyrin III + 2 H+ <=> Coproporphyrin III + Fe2+ (R11329, EC 4.99.1.9). Catalysed by protoporphyrin/coproporphyrin ferrochelatase: hemH.
Aminofructose 6-phosphate <=> Iminoerythrose 4-phosphate. Aminofructose 6-phosphate + D-Ribose 5-phosphate <=> Iminoerythrose 4-phosphate + Sedoheptulose 7-phosphate (R06590, EC 2.2.1.1). Catalysed by transketolase: tkt.
AMP <=> ADP. ATP + AMP <=> 2 ADP (R00127, EC 2.7.4.3). Catalysed by adenylate kinase: adk (IXK98_20195).
IMP <=> 1-(5'-Phosphoribosyl)-5-formamido-4-imidazolecarboxamide. IMP + H2O <=> 1-(5'-Phosphoribosyl)-5-formamido-4-imidazolecarboxamide (R01127, EC 3.5.4.10). Catalysed by phosphoribosylaminoimidazolecarboxamide formyltransferase / IMP cyclohydrolase: purH (IXK98_09575).
IMP <=> Xanthosine 5'-phosphate. IMP + NAD+ + H2O <=> Xanthosine 5'-phosphate + NADH + H+ (R01130, EC 1.1.1.205). Catalysed by IMP dehydrogenase: guaB (IXK98_12135).
Xanthosine 5'-phosphate <=> Xanthine. Xanthosine 5'-phosphate + Diphosphate <=> Xanthine + 5-Phospho-alpha-D-ribose 1-diphosphate (R02142, EC 2.4.2.22, 2.4.2.8). Catalysed by hypoxanthine phosphoribosyltransferase: hpt (IXK98_10925); xanthine phosphoribosyltransferase: tet(34) (IXK98_20765).
Xanthosine 5'-phosphate <=> Xanthosine. Xanthosine 5'-phosphate + H2O <=> Xanthosine + Orthophosphate (R02719, EC 3.1.3.5). Catalysed by 5'-nucleotidase: IXK98_08095; 5'/3'-nucleotidase: surE (IXK98_10780); 5'-nucleotidase / UDP-sugar diphosphatase: IXK98_06665, IXK98_19860.
Xanthosine <=> Xanthine. Xanthosine + Orthophosphate <=> Xanthine + alpha-D-Ribose 1-phosphate (R02297, EC 2.4.2.1). Catalysed by purine-nucleoside phosphorylase: deoD (IXK98_05935), deoD (IXK98_20950); purine/pyrimidine-nucleoside phosphorylase: IXK98_02115.
L-Asparagine <=> L-Aspartate. L-Asparagine + H2O <=> L-Aspartate + Ammonia (R00485, EC 3.5.1.1). Catalysed by L-asparaginase: ansA (IXK98_19120); L-asparaginase / beta-aspartyl-peptidase: IXK98_09805.
Sulfate <=> Adenylyl sulfate. ATP + Sulfate <=> Diphosphate + Adenylyl sulfate (R00529, EC 2.7.7.4). Catalysed by sulfate adenylyltransferase subunit 1: cysN (IXK98_24095); sulfate adenylyltransferase subunit 2: cysD (IXK98_10015), cysD (IXK98_24090).
L-Asparagine <=> L-Aspartate. ATP + L-Aspartate + L-Glutamine + H2O <=> AMP + Diphosphate + L-Asparagine + L-Glutamate (R00578, EC 6.3.5.4). Catalysed by asparagine synthase (glutamine-hydrolysing): asnB (IXK98_12505).
N-Acetylornithine <=> L-Ornithine. N-Acetylornithine + H2O <=> Acetate + L-Ornithine (R00669, EC 3.5.1.16). Catalysed by acetylornithine deacetylase: argE (IXK98_22955).
(S)-Lactate <=> Pyruvate. (S)-Lactate + NAD+ <=> Pyruvate + NADH + H+ (R00703, EC 1.1.1.27). Catalysed by L-lactate dehydrogenase: IXK98_16925.
Ethanol <=> Acetaldehyde. Ethanol + NAD+ <=> Acetaldehyde + NADH + H+ (R00754, EC 1.1.1.1). Catalysed by S-(hydroxymethyl)glutathione dehydrogenase / alcohol dehydrogenase: IXK98_23180; acetaldehyde dehydrogenase / alcohol dehydrogenase: adhE (IXK98_19400); alcohol dehydrogenase: yiaY (IXK98_06515).
5-Phosphoribosylamine <=> 5-Phospho-alpha-D-ribose 1-diphosphate. 5-Phosphoribosylamine + Diphosphate + L-Glutamate <=> L-Glutamine + 5-Phospho-alpha-D-ribose 1-diphosphate + H2O (R01072, EC 2.4.2.14). Catalysed by amidophosphoribosyltransferase: purF (IXK98_13075).
L-Leucine <=> 4-Methyl-2-oxopentanoate. L-Leucine + 2-Oxoglutarate <=> 4-Methyl-2-oxopentanoate + L-Glutamate (R01090, EC 2.6.1.42). Catalysed by branched-chain amino acid aminotransferase: ilvE.
Butanoyl-CoA <=> Crotonoyl-CoA. Butanoyl-CoA + NAD+ <=> Crotonoyl-CoA + NADH + H+ (R01171, EC 1.3.1.44). Catalysed by enoyl-[acyl-carrier protein] reductase / trans-2-enoyl-CoA reductase (NAD+): IXK98_07950, IXK98_14030.
alpha-D-Glucose <=> beta-D-Glucose (R01602, EC 5.1.3.3). Catalysed by aldose 1-epimerase: galM (IXK98_11740).
Apo-[acyl-carrier protein] <=> Acyl-carrier protein. CoA + Apo-[acyl-carrier protein] <=> Adenosine 3',5'-bisphosphate + Acyl-carrier protein (R01625, EC 2.7.8.7). Catalysed by holo-[acyl-carrier protein] synthase: IXK98_21545; enterobactin synthetase component D / holo-[acyl-carrier protein] synthase: IXK98_00830, IXK98_24020.
(S)-3-Hydroxybutanoyl-CoA <=> Acetoacetyl-CoA. (S)-3-Hydroxybutanoyl-CoA + NAD+ <=> Acetoacetyl-CoA + NADH + H+ (R01975, EC 1.1.1.35). Catalysed by 3-hydroxyacyl-CoA dehydrogenase / enoyl-CoA hydratase / 3-hydroxybutyryl-CoA epimerase: fadJ (IXK98_13285); 3-hydroxyacyl-CoA dehydrogenase / enoyl-CoA hydratase / 3-hydroxybutyryl-CoA epimerase / enoyl-CoA isomerase: fadB (IXK98_08570).
N-Acetylornithine <=> N-Acetyl-L-glutamate 5-semialdehyde. N-Acetylornithine + 2-Oxoglutarate <=> N-Acetyl-L-glutamate 5-semialdehyde + L-Glutamate (R02283, EC 2.6.1.11). Catalysed by acetylornithine/N-succinyldiaminopimelate aminotransferase: IXK98_09735.
Prunasin <=> Mandelonitrile. Prunasin + H2O <=> Mandelonitrile + D-Glucose (R02558, EC 3.2.1.21). Catalysed by beta-glucosidase: IXK98_02695; beta-glucosidase: IXK98_19500.
Prunasin <=> Amygdalin. Prunasin + D-Glucose <=> Amygdalin + H2O (R02985, EC 3.2.1.21). Catalysed by beta-glucosidase: IXK98_02695; beta-glucosidase: IXK98_19500.
(S)-3-Hydroxybutanoyl-CoA <=> Crotonoyl-CoA. (S)-3-Hydroxybutanoyl-CoA <=> Crotonoyl-CoA + H2O (R03026, EC 4.2.1.17). Catalysed by 3-hydroxyacyl-CoA dehydrogenase / enoyl-CoA hydratase / 3-hydroxybutyryl-CoA epimerase: fadJ; 3-hydroxyacyl-CoA dehydrogenase / enoyl-CoA hydratase / 3-hydroxybutyryl-CoA epimerase / enoyl-CoA isomerase: fadB.
Links (S)-2-Methylbutanoyl-CoA and CoA. (S)-2-Methylbutanoyl-CoA + Enzyme N6-(dihydrolipoyl)lysine <=> CoA + [Dihydrolipoyllysine-residue (2-methylpropanoyl)transferase] S-(2-methylbutanoyl)dihydrolipoyllysine (R03174, EC 2.3.1.168). Catalysed by 2-oxoisovalerate dehydrogenase E2 component (dihydrolipoyl transacylase): IXK98_06825.
5-Phosphoribosylamine <=> 5'-Phosphoribosylglycinamide. ATP + 5-Phosphoribosylamine + Glycine <=> ADP + Orthophosphate + 5'-Phosphoribosylglycinamide (R04144, EC 6.3.4.13). Catalysed by phosphoribosylamine---glycine ligase: purD (IXK98_09570).
5'-Phosphoribosylglycinamide <=> 5'-Phosphoribosyl-N-formylglycinamide. 10-Formyltetrahydrofolate + 5'-Phosphoribosylglycinamide <=> Tetrahydrofolate + 5'-Phosphoribosyl-N-formylglycinamide (R04325, EC 2.1.2.2). Catalysed by phosphoribosylglycinamide formyltransferase 1: purN (IXK98_12450).
5'-Phosphoribosyl-N-formylglycinamide <=> 2-(Formamido)-N1-(5'-phosphoribosyl)acetamidine. ATP + 5'-Phosphoribosyl-N-formylglycinamide + L-Glutamine + H2O <=> ADP + Orthophosphate + 2-(Formamido)-N1-(5'-phosphoribosyl)acetamidine + L-Glutamate (R04463, EC 6.3.5.3). Catalysed by phosphoribosylformylglycinamidine synthase: purL (IXK98_12425).
2-(Formamido)-N1-(5'-phosphoribosyl)acetamidine <=> Aminoimidazole ribotide. ATP + 2-(Formamido)-N1-(5'-phosphoribosyl)acetamidine <=> ADP + Orthophosphate + Aminoimidazole ribotide (R04208, EC 6.3.3.1). Catalysed by phosphoribosylformylglycinamidine cyclo-ligase: purM (IXK98_12455).
Aminoimidazole ribotide <=> 5-Carboxyamino-1-(5-phospho-D-ribosyl)imidazole. ATP + Aminoimidazole ribotide + HCO3- <=> ADP + Orthophosphate + 5-Carboxyamino-1-(5-phospho-D-ribosyl)imidazole (R07404, EC 6.3.4.18). Catalysed by 5-(carboxyamino)imidazole ribonucleotide synthase: IXK98_08905.
5-Carboxyamino-1-(5-phospho-D-ribosyl)imidazole <=> 1-(5-Phospho-D-ribosyl)-5-amino-4-imidazolecarboxylate (R07405, EC 5.4.99.18). Catalysed by 5-(carboxyamino)imidazole ribonucleotide mutase: purE (IXK98_08910).
1-(5-Phospho-D-ribosyl)-5-amino-4-imidazolecarboxylate <=> 1-(5'-Phosphoribosyl)-5-amino-4-(N-succinocarboxamide)-imidazole. ATP + 1-(5-Phospho-D-ribosyl)-5-amino-4-imidazolecarboxylate + L-Aspartate <=> ADP + Orthophosphate + 1-(5'-Phosphoribosyl)-5-amino-4-(N-succinocarboxamide)-imidazole (R04591, EC 6.3.2.6). Catalysed by phosphoribosylaminoimidazole-succinocarboxamide synthase: IXK98_16945.
1-(5'-Phosphoribosyl)-5-amino-4-(N-succinocarboxamide)-imidazole <=> 1-(5'-Phosphoribosyl)-5-amino-4-imidazolecarboxamide. 1-(5'-Phosphoribosyl)-5-amino-4-(N-succinocarboxamide)-imidazole <=> Fumarate + 1-(5'-Phosphoribosyl)-5-amino-4-imidazolecarboxamide (R04559, EC 4.3.2.2). Catalysed by adenylosuccinate lyase: purB (IXK98_14155).
1-(5'-Phosphoribosyl)-5-amino-4-imidazolecarboxamide <=> 1-(5'-Phosphoribosyl)-5-formamido-4-imidazolecarboxamide. 10-Formyltetrahydrofolate + 1-(5'-Phosphoribosyl)-5-amino-4-imidazolecarboxamide <=> Tetrahydrofolate + 1-(5'-Phosphoribosyl)-5-formamido-4-imidazolecarboxamide (R04560, EC 2.1.2.3). Catalysed by phosphoribosylaminoimidazolecarboxamide formyltransferase / IMP cyclohydrolase: purH.
5'-Phosphoribosylglycinamide <=> 5'-Phosphoribosyl-N-formylglycinamide. Formate + ATP + 5'-Phosphoribosylglycinamide <=> ADP + Orthophosphate + 5'-Phosphoribosyl-N-formylglycinamide (R06974, EC 6.3.1.21). Catalysed by phosphoribosylglycinamide formyltransferase 2: purT (IXK98_15275).
(2S,3S)-3-Hydroxy-2-methylbutanoyl-CoA <=> 2-Methylacetoacetyl-CoA. (2S,3S)-3-Hydroxy-2-methylbutanoyl-CoA + NAD+ <=> 2-Methylacetoacetyl-CoA + NADH + H+ (R04203, EC 1.1.1.35). Catalysed by 3-hydroxyacyl-CoA dehydrogenase / enoyl-CoA hydratase / 3-hydroxybutyryl-CoA epimerase: fadJ; 3-hydroxyacyl-CoA dehydrogenase / enoyl-CoA hydratase / 3-hydroxybutyryl-CoA epimerase / enoyl-CoA isomerase: fadB.
(2S,3S)-3-Hydroxy-2-methylbutanoyl-CoA <=> 2-Methylbut-2-enoyl-CoA. (2S,3S)-3-Hydroxy-2-methylbutanoyl-CoA <=> 2-Methylbut-2-enoyl-CoA + H2O (R04204, EC 4.2.1.17). Catalysed by 3-hydroxyacyl-CoA dehydrogenase / enoyl-CoA hydratase / 3-hydroxybutyryl-CoA epimerase: fadJ; 3-hydroxyacyl-CoA dehydrogenase / enoyl-CoA hydratase / 3-hydroxybutyryl-CoA epimerase / enoyl-CoA isomerase: fadB.
2-Octaprenyl-6-methoxy-1,4-benzoquinone <=> 2-Octaprenyl-3-methyl-6-methoxy-1,4-benzoquinone. 2-Octaprenyl-6-methoxy-1,4-benzoquinone + S-Adenosyl-L-methionine <=> 2-Octaprenyl-3-methyl-6-methoxy-1,4-benzoquinone + S-Adenosyl-L-homocysteine (R04990). Catalysed by demethylmenaquinone methyltransferase / 2-methoxy-6-polyprenyl-1,4-benzoquinol methylase: ubiE.
2-Octaprenyl-3-methyl-5-hydroxy-6-methoxy-1,4-benzoquinone <=> Ubiquinone-8. 2-Octaprenyl-3-methyl-5-hydroxy-6-methoxy-1,4-benzoquinone + S-Adenosyl-L-methionine <=> Ubiquinone-8 + S-Adenosyl-L-homocysteine (R05614, EC 2.1.1.64). Catalysed by 2-polyprenyl-6-hydroxyphenyl methylase / 3-demethylubiquinone-9 3-methyltransferase: ubiG.
3,5-Dihydroxy-phenylglycine <=> 3,5-Dihydroxyphenylglyoxylate. 3,5-Dihydroxy-phenylglycine + 2-Oxoglutarate <=> 3,5-Dihydroxyphenylglyoxylate + L-Glutamate (R06634, EC 2.6.1.103). Catalysed by (S)-3,5-dihydroxyphenylglycine transaminase: IXK98_24045.
UDP-glucose <=> D-Glucose 1-phosphate. UTP + D-Glucose 1-phosphate <=> Diphosphate + UDP-glucose (R00289, EC 2.7.7.9). Catalysed by UTP--glucose-1-phosphate uridylyltransferase: galU (IXK98_22230).
D-Fructose <=> D-Fructose 6-phosphate. ATP + D-Fructose <=> ADP + D-Fructose 6-phosphate (R00760, EC 2.7.1.4). Catalysed by fructokinase: IXK98_14840.
Sucrose <=> D-Fructose. Sucrose + H2O <=> D-Fructose + D-Glucose (R00801, EC 3.2.1.20, 3.2.1.26). Catalysed by alpha-glucosidase: malZ (IXK98_01330); beta-fructofuranosidase: IXK98_14835.
(S)-3-Methyl-2-oxopentanoic acid + Enzyme N6-(lipoyl)lysine <=> [Dihydrolipoyllysine-residue (2-methylpropanoyl)transferase] S-(2-methylbutanoyl)dihydrolipoyllysine + CO2 (R04225, EC 1.2.4.4). Catalysed by 2-oxoisovalerate dehydrogenase E1 component subunit alpha: pdhA (IXK98_06835); 2-oxoisovalerate dehydrogenase E1 component subunit beta: IXK98_06830.
Enzyme N6-(dihydrolipoyl)lysine + NAD+ <=> Enzyme N6-(lipoyl)lysine + NADH + H+ (R07618, EC 1.8.1.4). Catalysed by dihydrolipoyl dehydrogenase: lpdA.
Sinigrin-6-phosphate + H2O <=> Allyl isothiocyanate + Sulfate + D-Glucose 6-phosphate (R13792, EC 3.2.1.86). Catalysed by 6-phospho-beta-glucosidase: ascB (IXK98_04315).

Other genes on the map:
glpE (IXK98_23230): thiosulfate sulfurtransferase GlpE [K02439; EC 2.8.1.1]
plsX (IXK98_19015): phosphate acyltransferase PlsX [K03621; EC 2.3.1.274]
IXK98_00780: lysine N(6)-hydroxylase/L-ornithine N(5)-oxygenase family protein [K10531; EC 1.14.13.195, 1.14.13.196]
IXK98_21345: SCP2 domain-containing protein [K24843]

Modules complete in this genome:
Valine/isoleucine biosynthesis, pyruvate => valine / 2-oxobutanoate => isoleucine (M00019)
Cysteine biosynthesis, serine => cysteine (M00021)
Shikimate pathway, phosphoenolpyruvate + erythrose-4P => chorismate (M00022)
Tryptophan biosynthesis, chorismate => tryptophan (M00023)
Phenylalanine biosynthesis, chorismate => phenylpyruvate => phenylalanine (M00024)
Riboflavin biosynthesis, plants and bacteria, GTP => riboflavin/FMN/FAD (M00125)
Histidine biosynthesis, PRPP => histidine (M00026)
Glyoxylate cycle (M00012)
Menaquinone biosynthesis, chorismate (+ polyprenyl-PP) => menaquinol (M00116)
Ubiquinone biosynthesis, prokaryotes, chorismate (+ polyprenyl-PP) => ubiquinol (M00117)
Threonine biosynthesis, aspartate => homoserine => threonine (M00018)
Heme biosynthesis, plants and bacteria, glutamate => heme (M00121)
Leucine biosynthesis, 2-oxoisovalerate => 2-oxoisocaproate (M00432)
dTDP-L-Rha biosynthesis, Glc-1P => dTDP-L-Rha (M00793)
Ubiquinone biosynthesis, O2-independent, prokaryotes, chorismate (+ polyprenyl-PP) => ubiquinol (M00989)
